Path2Models BMID000000142609: Glucosinolate biosynthesis
Organism: Staphylococcus aureus subsp. aureus 71193
3 reactions and 1 gene.
The model assigns no subsystems; reactions are grouped by the KEGG pathway of their KEGG reaction, so a group may be only a fragment of its pathway. Arrows are two-way because the pipeline did not curate directions.

- 3-methyl-2-oxobutanoate + L-glutamate ⇌ L-valine zwitterion + 2-oxoglutarate in the intracellular. L-Valine:2-oxoglutarate aminotransferase (EC 2.6.1.42, 2.6.1.6), encoded by ST398NM01_0629. KEGG R01214.
- 2-oxoglutarate + L-isoleucine zwitterion ⇌ (S)-3-methyl-2-oxovalerate + L-glutamate in the intracellular. L-Isoleucine:2-oxoglutarate aminotransferase (EC 2.6.1.42, 2.6.1.67), encoded by ST398NM01_0629. KEGG R02199.
- 4-methyl-2-oxopentanoate + L-glutamate ⇌ L-leucine zwitterion + 2-oxoglutarate in the intracellular. L-Leucine:2-oxoglutarate aminotransferase (EC 2.6.1.42, 2.6.1.6, 2.6.1.67), encoded by ST398NM01_0629. KEGG R01090.